# Biosynthesis of amino acids - Xanthomonas oryzae pv. oryzae PXO99A
KEGG pathway xop01230
Organism: Xanthomonas oryzae pv. oryzae PXO99A (Prokaryotes > Bacteria > other Gammaproteobacteria > Xanthomonas)
Derived from the reference map by orthology, which does not show that the pathway is active here.
Class: Pathway map

Valine/isoleucine biosynthesis, pyruvate => valine / 2-oxobutanoate => isoleucine (module M00019, complete in this genome):
Step 1: Pyruvate => (S)-2-Acetolactate. (S)-2-Acetolactate + CO2 <=> 2 Pyruvate (R00226, EC 2.2.1.6). Catalysed by acetolactate synthase I/II/III large subunit: ilvB (PXO_02606); acetolactate synthase II small subunit: PXO_02607.
Step 2: (S)-2-Acetolactate <=> 3-Hydroxy-3-methyl-2-oxobutanoic acid (R05071, EC 1.1.1.86). Catalysed by ketol-acid reductoisomerase: ilvC (PXO_02605).
Step 3: 3-Hydroxy-3-methyl-2-oxobutanoic acid => (R)-2,3-Dihydroxy-3-methylbutanoate. (R)-2,3-Dihydroxy-3-methylbutanoate + NADP+ <=> 3-Hydroxy-3-methyl-2-oxobutanoic acid + NADPH + H+ (R04440, EC 1.1.1.86). Catalysed by ketol-acid reductoisomerase: ilvC.
* Alternative to steps 2-3: (S)-2-Acetolactate => (R)-2,3-Dihydroxy-3-methylbutanoate. (R)-2,3-Dihydroxy-3-methylbutanoate + NADP+ <=> (S)-2-Acetolactate + NADPH + H+ (R04439, EC 1.1.1.86). Catalysed by ketol-acid reductoisomerase: ilvC.
Step 4: (R)-2,3-Dihydroxy-3-methylbutanoate => 3-Methyl-2-oxobutanoic acid. (R)-2,3-Dihydroxy-3-methylbutanoate <=> 3-Methyl-2-oxobutanoic acid + H2O (R04441, EC 4.2.1.9). Catalysed by dihydroxy-acid dehydratase: ilvD (PXO_03941).
Step 5: 3-Methyl-2-oxobutanoic acid <=> L-Valine. L-Valine + 2-Oxoglutarate <=> 3-Methyl-2-oxobutanoic acid + L-Glutamate (R01214, EC 2.6.1.42). Catalysed by branched-chain amino acid aminotransferase: ilvE (PXO_04566).
Step 6: New starting compound: 2-Oxobutanoate => (S)-2-Aceto-2-hydroxybutanoate. Pyruvate + 2-Oxobutanoate <=> (S)-2-Aceto-2-hydroxybutanoate + CO2 (R08648, EC 2.2.1.6). Catalysed by acetolactate synthase I/II/III large subunit: ilvB; acetolactate synthase II small subunit: PXO_02607.
Step 7: (S)-2-Aceto-2-hydroxybutanoate <=> (R)-3-Hydroxy-3-methyl-2-oxopentanoate (R05069, EC 1.1.1.86). Catalysed by ketol-acid reductoisomerase: ilvC.
Step 8: (R)-3-Hydroxy-3-methyl-2-oxopentanoate => (R)-2,3-Dihydroxy-3-methylpentanoate. (R)-2,3-Dihydroxy-3-methylpentanoate + NADP+ <=> (R)-3-Hydroxy-3-methyl-2-oxopentanoate + NADPH + H+ (R05068, EC 1.1.1.86). Catalysed by ketol-acid reductoisomerase: ilvC.
Step 9: (R)-2,3-Dihydroxy-3-methylpentanoate => (S)-3-Methyl-2-oxopentanoic acid. (R)-2,3-Dihydroxy-3-methylpentanoate <=> (S)-3-Methyl-2-oxopentanoic acid + H2O (R05070, EC 4.2.1.9). Catalysed by dihydroxy-acid dehydratase: ilvD.
Step 10: (S)-3-Methyl-2-oxopentanoic acid <=> L-Isoleucine. L-Isoleucine + 2-Oxoglutarate <=> (S)-3-Methyl-2-oxopentanoic acid + L-Glutamate (R02199, EC 2.6.1.42). Catalysed by branched-chain amino acid aminotransferase: ilvE.

Lysine biosynthesis, succinyl-DAP pathway, aspartate => lysine (module M00016, complete in this genome):
Step 1: L-Aspartate => 4-Phospho-L-aspartate. ATP + L-Aspartate <=> ADP + 4-Phospho-L-aspartate (R00480, EC 2.7.2.4). Catalysed by bifunctional aspartokinase / homoserine dehydrogenase 1: PXO_00814; bifunctional diaminopimelate decarboxylase / aspartate kinase: PXO_02010.
Step 2: 4-Phospho-L-aspartate => L-Aspartate 4-semialdehyde. L-Aspartate 4-semialdehyde + Orthophosphate + NADP+ <=> 4-Phospho-L-aspartate + NADPH + H+ (R02291, EC 1.2.1.11). Catalysed by aspartate-semialdehyde dehydrogenase: asd (PXO_01262).
Step 3: L-Aspartate 4-semialdehyde => (2S,4S)-4-Hydroxy-2,3,4,5-tetrahydrodipicolinate. L-Aspartate 4-semialdehyde + Pyruvate <=> (2S,4S)-4-Hydroxy-2,3,4,5-tetrahydrodipicolinate + H2O (R10147, EC 4.3.3.7). Catalysed by 4-hydroxy-tetrahydrodipicolinate synthase: dapA (PXO_00126).
Step 4: (2S,4S)-4-Hydroxy-2,3,4,5-tetrahydrodipicolinate => 2,3,4,5-Tetrahydrodipicolinate. 2,3,4,5-Tetrahydrodipicolinate + NAD+ + H2O <=> (2S,4S)-4-Hydroxy-2,3,4,5-tetrahydrodipicolinate + NADH + H+ (R04198, EC 1.17.1.8). Catalysed by 4-hydroxy-tetrahydrodipicolinate reductase: dapB (PXO_00090). Alternatively: 2,3,4,5-Tetrahydrodipicolinate + NADP+ + H2O <=> (2S,4S)-4-Hydroxy-2,3,4,5-tetrahydrodipicolinate + NADPH + H+ (R04199, EC 1.17.1.8). Catalysed by 4-hydroxy-tetrahydrodipicolinate reductase: dapB.
Step 5: 2,3,4,5-Tetrahydrodipicolinate => N-Succinyl-2-L-amino-6-oxoheptanedioate. Succinyl-CoA + 2,3,4,5-Tetrahydrodipicolinate + H2O <=> CoA + N-Succinyl-2-L-amino-6-oxoheptanedioate (R04365, EC 2.3.1.117). Catalysed by 2,3,4,5-tetrahydropyridine-2,6-dicarboxylate N-succinyltransferase: PXO_01141.
Step 6: N-Succinyl-2-L-amino-6-oxoheptanedioate => N-Succinyl-LL-2,6-diaminoheptanedioate. N-Succinyl-LL-2,6-diaminoheptanedioate + 2-Oxoglutarate <=> N-Succinyl-2-L-amino-6-oxoheptanedioate + L-Glutamate (R04475, EC 2.6.1.17). Catalysed by acetylornithine/N-succinyldiaminopimelate aminotransferase: PXO_02293.
Step 7: N-Succinyl-LL-2,6-diaminoheptanedioate => LL-2,6-Diaminoheptanedioate. N-Succinyl-LL-2,6-diaminoheptanedioate + H2O <=> Succinate + LL-2,6-Diaminoheptanedioate (R02734, EC 3.5.1.18). Catalysed by succinyl-diaminopimelate desuccinylase: dapE (PXO_01145).
Step 8: LL-2,6-Diaminoheptanedioate <=> meso-2,6-Diaminoheptanedioate (R02735, EC 5.1.1.7). Catalysed by diaminopimelate epimerase: dapF (PXO_04124).
Step 9: meso-2,6-Diaminoheptanedioate => L-Lysine. meso-2,6-Diaminoheptanedioate <=> L-Lysine + CO2 (R00451, EC 4.1.1.20). Catalysed by diaminopimelate decarboxylase: PXO_01927; bifunctional diaminopimelate decarboxylase / aspartate kinase: PXO_02010.

Histidine biosynthesis, PRPP => histidine (module M00026, complete in this genome):
Step 1: 5-Phospho-alpha-D-ribose 1-diphosphate => 1-(5-Phospho-D-ribosyl)-ATP. 1-(5-Phospho-D-ribosyl)-ATP + Diphosphate <=> ATP + 5-Phospho-alpha-D-ribose 1-diphosphate (R01071, EC 2.4.2.17). Catalysed by ATP phosphoribosyltransferase: hisG (PXO_00832).
Step 2: 1-(5-Phospho-D-ribosyl)-ATP => Phosphoribosyl-AMP. 1-(5-Phospho-D-ribosyl)-ATP + H2O <=> Phosphoribosyl-AMP + Diphosphate (R04035, EC 3.6.1.31). Catalysed by phosphoribosyl-AMP cyclohydrolase / phosphoribosyl-ATP pyrophosphohydrolase: PXO_05611.
Step 3: Phosphoribosyl-AMP => 5-(5-Phospho-D-ribosylaminoformimino)-1-(5-phosphoribosyl)-imidazole-4-carboxamide. Phosphoribosyl-AMP + H2O <=> 5-(5-Phospho-D-ribosylaminoformimino)-1-(5-phosphoribosyl)-imidazole-4-carboxamide (R04037, EC 3.5.4.19). Catalysed by phosphoribosyl-AMP cyclohydrolase / phosphoribosyl-ATP pyrophosphohydrolase: PXO_05611.
Step 4: 5-(5-Phospho-D-ribosylaminoformimino)-1-(5-phosphoribosyl)-imidazole-4-carboxamide <=> N-(5'-Phospho-D-1'-ribulosylformimino)-5-amino-1-(5''-phospho-D-ribosyl)-4-imidazolecarboxamide (R04640, EC 5.3.1.16). Catalysed by phosphoribosylformimino-5-aminoimidazole carboxamide ribotide isomerase: hisA (PXO_00837).
Step 5: N-(5'-Phospho-D-1'-ribulosylformimino)-5-amino-1-(5''-phospho-D-ribosyl)-4-imidazolecarboxamide => D-erythro-1-(Imidazol-4-yl)glycerol 3-phosphate. N-(5'-Phospho-D-1'-ribulosylformimino)-5-amino-1-(5''-phospho-D-ribosyl)-4-imidazolecarboxamide + L-Glutamine <=> D-erythro-1-(Imidazol-4-yl)glycerol 3-phosphate + 1-(5'-Phosphoribosyl)-5-amino-4-imidazolecarboxamide + L-Glutamate (R04558, EC 4.3.2.10). Catalysed by imidazole glycerol-phosphate synthase subunit HisF: hisF (PXO_00838); imidazole glycerol-phosphate synthase subunit HisH: hisH (PXO_00836).
Step 6: D-erythro-1-(Imidazol-4-yl)glycerol 3-phosphate => 3-(Imidazol-4-yl)-2-oxopropyl phosphate. D-erythro-1-(Imidazol-4-yl)glycerol 3-phosphate <=> 3-(Imidazol-4-yl)-2-oxopropyl phosphate + H2O (R03457, EC 4.2.1.19). Catalysed by imidazoleglycerol-phosphate dehydratase / histidinol-phosphatase: hisB (PXO_00835).
Step 7: 3-(Imidazol-4-yl)-2-oxopropyl phosphate => L-Histidinol phosphate. L-Histidinol phosphate + 2-Oxoglutarate <=> 3-(Imidazol-4-yl)-2-oxopropyl phosphate + L-Glutamate (R03243, EC 2.6.1.9). Catalysed by histidinol-phosphate aminotransferase: hisC (PXO_00834).
Step 8: L-Histidinol phosphate => L-Histidinol. L-Histidinol phosphate + H2O <=> L-Histidinol + Orthophosphate (R03013, EC 3.1.3.15). Catalysed by imidazoleglycerol-phosphate dehydratase / histidinol-phosphatase: hisB.
Step 9: L-Histidinol => L-Histidinal. L-Histidinol + NAD+ <=> L-Histidinal + NADH + H+ (R03012, EC 1.1.1.23). Catalysed by histidinol dehydrogenase: hisD (PXO_00833).
Step 10: L-Histidinal => L-Histidine. L-Histidinal + H2O + NAD+ <=> L-Histidine + NADH + H+ (R01163, EC 1.1.1.23). Catalysed by histidinol dehydrogenase: hisD.

Arginine biosynthesis, glutamate => acetylcitrulline => arginine (module M00845, complete in this genome):
Step 1: L-Glutamate => N-Acetyl-L-glutamate. Acetyl-CoA + L-Glutamate <=> CoA + N-Acetyl-L-glutamate (R00259, EC 2.3.1.1). Catalysed by bifunctional N-acetylglutamate synthase/kinase: PXO_00349.
Step 2: N-Acetyl-L-glutamate => N-Acetyl-L-glutamate 5-phosphate. ATP + N-Acetyl-L-glutamate <=> ADP + N-Acetyl-L-glutamate 5-phosphate (R02649, EC 2.7.2.8). Catalysed by bifunctional N-acetylglutamate synthase/kinase: PXO_00349.
Step 3: N-Acetyl-L-glutamate 5-phosphate => N-Acetyl-L-glutamate 5-semialdehyde. N-Acetyl-L-glutamate 5-semialdehyde + Orthophosphate + NADP+ <=> N-Acetyl-L-glutamate 5-phosphate + NADPH + H+ (R03443, EC 1.2.1.38). Catalysed by N-acetyl-gamma-glutamyl-phosphate reductase: argC (PXO_00347).
Step 4: N-Acetyl-L-glutamate 5-semialdehyde => N-Acetylornithine. N-Acetylornithine + 2-Oxoglutarate <=> N-Acetyl-L-glutamate 5-semialdehyde + L-Glutamate (R02283, EC 2.6.1.11). Catalysed by acetylornithine/N-succinyldiaminopimelate aminotransferase: PXO_02293.
Step 5: N-Acetylornithine + Carbamoyl phosphate => N-Acetyl-L-citrulline. Carbamoyl phosphate + N-Acetylornithine <=> Orthophosphate + N-Acetyl-L-citrulline (R07245, EC 2.1.3.9). Catalysed by N-acetylornithine carbamoyltransferase: PXO_00353.
Step 6: N-Acetyl-L-citrulline => L-Citrulline. N-Acetyl-L-citrulline + H2O <=> Acetate + L-Citrulline (R09107, EC 3.5.1.16). Catalysed by acetylornithine deacetylase: PXO_00350.
Step 7: L-Citrulline + L-Aspartate => N-(L-Arginino)succinate. ATP + L-Citrulline + L-Aspartate <=> AMP + Diphosphate + N-(L-Arginino)succinate (R01954, EC 6.3.4.5). Catalysed by argininosuccinate synthase: argG (PXO_00352).
Step 8: N-(L-Arginino)succinate => L-Arginine + Fumarate. N-(L-Arginino)succinate <=> Fumarate + L-Arginine (R01086, EC 4.3.2.1). Catalysed by argininosuccinate lyase: PXO_00346.

Shikimate pathway, phosphoenolpyruvate + erythrose-4P => chorismate (module M00022, complete in this genome):
Step 1: Phosphoenolpyruvate + D-Erythrose 4-phosphate => 2-Dehydro-3-deoxy-D-arabino-heptonate 7-phosphate. Phosphoenolpyruvate + D-Erythrose 4-phosphate + H2O <=> 2-Dehydro-3-deoxy-D-arabino-heptonate 7-phosphate + Orthophosphate (R01826, EC 2.5.1.54). Catalysed by 3-deoxy-7-phosphoheptulonate synthase: PXO_02551, PXO_03699.
Step 2: 2-Dehydro-3-deoxy-D-arabino-heptonate 7-phosphate => 3-Dehydroquinate. 2-Dehydro-3-deoxy-D-arabino-heptonate 7-phosphate <=> 3-Dehydroquinate + Orthophosphate (R03083, EC 4.2.3.4). Catalysed by 3-dehydroquinate synthase: aroB (PXO_02181).
Step 3: 3-Dehydroquinate => 3-Dehydroshikimate. 3-Dehydroquinate <=> 3-Dehydroshikimate + H2O (R03084, EC 4.2.1.10). Catalysed by 3-dehydroquinate dehydratase I: PXO_02744; 3-dehydroquinate dehydratase II: aroQ (PXO_03007).
Step 4: 3-Dehydroshikimate => Shikimate. Shikimate + NADP+ <=> 3-Dehydroshikimate + NADPH + H+ (R02413, EC 1.1.1.25). Catalysed by shikimate dehydrogenase: PXO_02821.
Step 5: Shikimate => Shikimate 3-phosphate. ATP + Shikimate <=> ADP + Shikimate 3-phosphate (R02412, EC 2.7.1.71). Catalysed by shikimate kinase: aroK (PXO_02182).
Step 6: Shikimate 3-phosphate => 5-O-(1-Carboxyvinyl)-3-phosphoshikimate. Phosphoenolpyruvate + Shikimate 3-phosphate <=> Orthophosphate + 5-O-(1-Carboxyvinyl)-3-phosphoshikimate (R03460, EC 2.5.1.19). Catalysed by 3-phosphoshikimate 1-carboxyvinyltransferase: aroA (PXO_00715).
Step 7: 5-O-(1-Carboxyvinyl)-3-phosphoshikimate => Chorismate. 5-O-(1-Carboxyvinyl)-3-phosphoshikimate <=> Chorismate + Orthophosphate (R01714, EC 4.2.3.5). Catalysed by chorismate synthase: aroC (PXO_01260).

Tryptophan biosynthesis, chorismate => tryptophan (module M00023, complete in this genome):
Step 1: Chorismate => Anthranilate. Chorismate + Ammonia <=> Anthranilate + Pyruvate + H2O (R00985, EC 4.1.3.27). Catalysed by anthranilate synthase component I: trpE (PXO_04195); anthranilate synthase component II: PXO_04000. Alternatively: Chorismate + L-Glutamine <=> Anthranilate + Pyruvate + L-Glutamate (R00986, EC 4.1.3.27). Catalysed by anthranilate synthase component I: trpE; anthranilate synthase component II: PXO_04000.
Step 2: Anthranilate => N-(5-Phospho-D-ribosyl)anthranilate. N-(5-Phospho-D-ribosyl)anthranilate + Diphosphate <=> Anthranilate + 5-Phospho-alpha-D-ribose 1-diphosphate (R01073, EC 2.4.2.18). Catalysed by anthranilate phosphoribosyltransferase: trpD (PXO_04003).
Step 3: N-(5-Phospho-D-ribosyl)anthranilate <=> 1-(2-Carboxyphenylamino)-1-deoxy-D-ribulose 5-phosphate (R03509, EC 5.3.1.24). Catalysed by phosphoribosylanthranilate isomerase: trpF (PXO_01268).
Step 4: 1-(2-Carboxyphenylamino)-1-deoxy-D-ribulose 5-phosphate => Indoleglycerol phosphate. 1-(2-Carboxyphenylamino)-1-deoxy-D-ribulose 5-phosphate <=> Indoleglycerol phosphate + CO2 + H2O (R03508, EC 4.1.1.48). Catalysed by indole-3-glycerol phosphate synthase: trpC (PXO_04004).
Step 5: Indoleglycerol phosphate => L-Tryptophan. L-Serine + Indoleglycerol phosphate <=> L-Tryptophan + D-Glyceraldehyde 3-phosphate + H2O (R02722, EC 4.2.1.20). Catalysed by tryptophan synthase alpha chain: trpA (PXO_01272); tryptophan synthase beta chain: trpB (PXO_01270).

Glycolysis, core module involving three-carbon compounds (module M00002, complete in this genome):
Step 1: Glycerone phosphate <=> D-Glyceraldehyde 3-phosphate. D-Glyceraldehyde 3-phosphate <=> Glycerone phosphate (R01015, EC 5.3.1.1). Catalysed by triosephosphate isomerase (TIM): tpiA (PXO_01285).
Step 2: D-Glyceraldehyde 3-phosphate <=> 3-Phospho-D-glyceroyl phosphate. D-Glyceraldehyde 3-phosphate + Orthophosphate + NAD+ <=> 3-Phospho-D-glyceroyl phosphate + NADH + H+ (R01061, EC 1.2.1.12). Catalysed by glyceraldehyde 3-phosphate dehydrogenase (phosphorylating): gap (PXO_02308).
Step 3: 3-Phospho-D-glyceroyl phosphate <=> 3-Phospho-D-glycerate. ATP + 3-Phospho-D-glycerate <=> ADP + 3-Phospho-D-glyceroyl phosphate (R01512, EC 2.7.2.3). Catalysed by phosphoglycerate kinase: pgk (PXO_02116).
Step 4: 3-Phospho-D-glycerate <=> 2-Phospho-D-glycerate. 2-Phospho-D-glycerate <=> 3-Phospho-D-glycerate (R01518, EC 5.4.2.11). Catalysed by 2,3-bisphosphoglycerate-dependent phosphoglycerate mutase: PXO_04761.
Step 5: 2-Phospho-D-glycerate <=> Phosphoenolpyruvate. 2-Phospho-D-glycerate <=> Phosphoenolpyruvate + H2O (R00658, EC 4.2.1.11). Catalysed by enolase 1/2/3: eno (PXO_00171).
Step 6: Phosphoenolpyruvate => Pyruvate. ATP + Pyruvate <=> ADP + Phosphoenolpyruvate (R00200, EC 2.7.1.40). Catalysed by pyruvate kinase: pyk (PXO_02118).

Threonine biosynthesis, aspartate => homoserine => threonine (module M00018, complete in this genome):
Step 1: L-Aspartate => 4-Phospho-L-aspartate. Reaction R00480 (PXO_00814, PXO_02010), as in step 1 of module M00016.
Step 2: 4-Phospho-L-aspartate => L-Aspartate 4-semialdehyde. Reaction R02291 (asd), as in step 2 of module M00016.
Step 3: L-Aspartate 4-semialdehyde => L-Homoserine. L-Homoserine + NAD+ <=> L-Aspartate 4-semialdehyde + NADH + H+ (R01773, EC 1.1.1.3). Catalysed by homoserine dehydrogenase: PXO_01682; bifunctional aspartokinase / homoserine dehydrogenase 1: PXO_00814. Alternatively: L-Homoserine + NADP+ <=> L-Aspartate 4-semialdehyde + NADPH + H+ (R01775, EC 1.1.1.3). Catalysed by homoserine dehydrogenase: PXO_01682; bifunctional aspartokinase / homoserine dehydrogenase 1: PXO_00814.
Step 4: L-Homoserine => O-Phospho-L-homoserine. ATP + L-Homoserine <=> ADP + O-Phospho-L-homoserine (R01771, EC 2.7.1.39). Catalysed by homoserine kinase: PXO_00815.
Step 5: O-Phospho-L-homoserine => L-Threonine. O-Phospho-L-homoserine + H2O <=> L-Threonine + Orthophosphate (R01466, EC 4.2.3.1). Catalysed by threonine synthase: thrC (PXO_00822).

Pentose phosphate pathway, non-oxidative phase, fructose-6P => ribose-5P (module M00007, complete in this genome):
Step 1: D-Fructose 6-phosphate + D-Glyceraldehyde 3-phosphate <=> D-Erythrose 4-phosphate + D-Xylulose 5-phosphate (R01067, EC 2.2.1.1). Catalysed by transketolase: tkt (PXO_02341).
Step 2: D-Erythrose 4-phosphate + D-Fructose 6-phosphate <=> Sedoheptulose 7-phosphate + D-Glyceraldehyde 3-phosphate. Sedoheptulose 7-phosphate + D-Glyceraldehyde 3-phosphate <=> D-Erythrose 4-phosphate + D-Fructose 6-phosphate (R08575, EC 2.2.1.2). Catalysed by transaldolase: PXO_04593.
Step 3: Sedoheptulose 7-phosphate + D-Glyceraldehyde 3-phosphate <=> D-Ribose 5-phosphate + D-Xylulose 5-phosphate (R01641, EC 2.2.1.1). Catalysed by transketolase: tkt.
Step 4: D-Xylulose 5-phosphate <=> D-Ribulose 5-phosphate. D-Ribulose 5-phosphate <=> D-Xylulose 5-phosphate (R01529, EC 5.1.3.1). Catalysed by ribulose-phosphate 3-epimerase: rpe (PXO_04198).
Step 5: D-Ribulose 5-phosphate <=> D-Ribose 5-phosphate. D-Ribose 5-phosphate <=> D-Ribulose 5-phosphate (R01056, EC 5.3.1.6). Catalysed by ribose 5-phosphate isomerase A: rpiA (PXO_02384); ribose 5-phosphate isomerase B: PXO_03282.

Citrate cycle, first carbon oxidation, oxaloacetate => 2-oxoglutarate (module M00010, complete in this genome):
Step 1: Oxaloacetate + Acetyl-CoA => Citrate. Citrate + CoA <=> Acetyl-CoA + H2O + Oxaloacetate (R00351, EC 2.3.3.1, 2.3.3.5). Catalysed by citrate synthase: gltA (PXO_02359); 2-methylcitrate synthase: PXO_02719.
Step 2: Citrate => Isocitrate. Citrate <=> cis-Aconitate + H2O (R01325, EC 4.2.1.3). Catalysed by aconitate hydratase: rpfA (PXO_00064); aconitate hydratase 2 / 2-methylisocitrate dehydratase: acnB (PXO_00061). Then: Isocitrate <=> cis-Aconitate + H2O (R01900, EC 4.2.1.3). Catalysed by aconitate hydratase: rpfA; aconitate hydratase 2 / 2-methylisocitrate dehydratase: acnB. Alternatively: Citrate <=> Isocitrate (R01324, EC 4.2.1.3). Catalysed by aconitate hydratase: rpfA; aconitate hydratase 2 / 2-methylisocitrate dehydratase: acnB.
Step 3: Isocitrate => 2-Oxoglutarate. Isocitrate + NADP+ <=> Oxalosuccinate + NADPH + H+ (R01899, EC 1.1.1.42). Catalysed by isocitrate dehydrogenase: PXO_03994. Then: Oxalosuccinate <=> 2-Oxoglutarate + CO2 (R00268, EC 1.1.1.42). Catalysed by isocitrate dehydrogenase: PXO_03994. Alternatively: Isocitrate + NADP+ <=> 2-Oxoglutarate + CO2 + NADPH + H+ (R00267, EC 1.1.1.42). Catalysed by isocitrate dehydrogenase: PXO_03994. Alternatively: Isocitrate + NAD+ <=> 2-Oxoglutarate + CO2 + NADH + H+ (R00709, EC 1.1.1.41). Catalysed by isocitrate dehydrogenase (NAD+): PXO_02485.

Serine biosynthesis, glycerate-3P => serine (module M00020, complete in this genome):
Step 1: 3-Phospho-D-glycerate <=> 3-Phosphonooxypyruvate. 3-Phospho-D-glycerate + NAD+ <=> 3-Phosphonooxypyruvate + NADH + H+ (R01513, EC 1.1.1.95). Catalysed by D-3-phosphoglycerate dehydrogenase / 2-oxoglutarate reductase: PXO_00852, PXO_03548, PXO_06075.
Step 2: 3-Phosphonooxypyruvate <=> O-Phospho-L-serine. O-Phospho-L-serine + 2-Oxoglutarate <=> 3-Phosphonooxypyruvate + L-Glutamate (R04173, EC 2.6.1.52). Catalysed by phosphoserine aminotransferase: serC (PXO_00717).
Step 3: O-Phospho-L-serine => L-Serine. O-Phospho-L-serine + H2O <=> L-Serine + Orthophosphate (R00582, EC 3.1.3.3). Catalysed by phosphoserine phosphatase: PXO_02509.

Phenylalanine biosynthesis, chorismate => phenylpyruvate => phenylalanine (module M00024, complete in this genome):
Step 1: Chorismate <=> Prephenate (R01715, EC 5.4.99.5). Catalysed by chorismate mutase: chorismate mutase (PXO_03115); chorismate mutase / prephenate dehydratase: PXO_00716.
Step 2: Prephenate => Phenylpyruvate. Prephenate <=> Phenylpyruvate + H2O + CO2 (R01373, EC 4.2.1.51). Catalysed by chorismate mutase / prephenate dehydratase: PXO_00716.
Step 3: Phenylpyruvate => L-Phenylalanine. L-Phenylalanine + 2-Oxoglutarate <=> Phenylpyruvate + L-Glutamate (R00694, EC 2.6.1.57, 2.6.1.9). Catalysed by histidinol-phosphate aminotransferase: hisC; aromatic-amino-acid transaminase: PXO_03468.

Tyrosine biosynthesis, chorismate => HPP => tyrosine (module M00025, complete in this genome):
Step 1: Chorismate => Prephenate. Reaction R01715 (chorismate mutase, PXO_00716), as in step 1 of module M00024.
Step 2: Prephenate => 3-(4-Hydroxyphenyl)pyruvate. Prephenate + NAD+ <=> 3-(4-Hydroxyphenyl)pyruvate + CO2 + NADH + H+ (R01728, EC 1.3.1.12). Catalysed by prephenate dehydrogenase: PXO_01188.
Step 3: 3-(4-Hydroxyphenyl)pyruvate => L-Tyrosine. L-Tyrosine + 2-Oxoglutarate <=> 3-(4-Hydroxyphenyl)pyruvate + L-Glutamate (R00734, EC 2.6.1.57, 2.6.1.9). Catalysed by histidinol-phosphate aminotransferase: hisC; aromatic-amino-acid transaminase: PXO_03468.

Proline biosynthesis, glutamate => proline (module M00015, complete in this genome):
Step 1: L-Glutamate => L-Glutamyl 5-phosphate. ATP + L-Glutamate <=> ADP + L-Glutamyl 5-phosphate (R00239, EC 2.7.2.11). Catalysed by glutamate 5-kinase: proB (PXO_00343).
Step 2: L-Glutamyl 5-phosphate => L-Glutamate 5-semialdehyde. L-Glutamate 5-semialdehyde + Orthophosphate + NADP+ <=> L-Glutamyl 5-phosphate + NADPH + H+ (R03313, EC 1.2.1.41). Catalysed by glutamate-5-semialdehyde dehydrogenase: proA (PXO_00342).
Step 3: L-Glutamate 5-semialdehyde => (S)-1-Pyrroline-5-carboxylate. L-Glutamate 5-semialdehyde <=> (S)-1-Pyrroline-5-carboxylate + H2O (R03314). Non-enzymatic.
Step 4: (S)-1-Pyrroline-5-carboxylate => L-Proline. L-Proline + NADP+ <=> (S)-1-Pyrroline-5-carboxylate + NADPH + H+ (R01251, EC 1.5.1.2). Catalysed by pyrroline-5-carboxylate reductase: proC (PXO_01991).

Cysteine biosynthesis, homocysteine + serine => cysteine (module M00338, complete in this genome):
Step 1: L-Serine + L-Homocysteine => L-Cystathionine. L-Serine + L-Homocysteine <=> L-Cystathionine + H2O (R01290, EC 4.2.1.22). Catalysed by cystathionine beta-synthase: cysB (PXO_03155).
Step 2: L-Cystathionine => L-Cysteine. L-Cystathionine + H2O <=> L-Cysteine + Ammonia + 2-Oxobutanoate (R01001, EC 4.4.1.1). Catalysed by cystathionine gamma-lyase: metB (PXO_03157).

Methionine biosynthesis, aspartate => homoserine => methionine (module M00017, partly present):
Step 1: L-Aspartate => 4-Phospho-L-aspartate. Reaction R00480 (PXO_00814, PXO_02010), as in step 1 of module M00016.
Step 2: 4-Phospho-L-aspartate => L-Aspartate 4-semialdehyde. Reaction R02291 (asd), as in step 2 of module M00016.
Step 3: L-Aspartate 4-semialdehyde => L-Homoserine. Reaction R01773 (PXO_01682, PXO_00814), as in step 3 of module M00018. Alternatively: Reaction R01775 (PXO_01682, PXO_00814), as in step 3 of module M00018.
Step 4: L-Homoserine => O-Succinyl-L-homoserine. Succinyl-CoA + L-Homoserine <=> CoA + O-Succinyl-L-homoserine (R01777, EC 2.3.1.46). Catalysed by homoserine O-acetyltransferase/O-succinyltransferase: metX (PXO_01100), PXO_01680, metX (PXO_06257).
Step 5: O-Succinyl-L-homoserine => L-Cystathionine. O-Succinyl-L-homoserine + L-Cysteine <=> L-Cystathionine + Succinate (R03260, EC 2.5.1.48). Catalysed by cystathionine gamma-synthase: metB (PXO_01681).
Step 6: From the product of step 3: L-Homoserine => O-Phospho-L-homoserine. Reaction R01771 (PXO_00815), as in step 4 of module M00018.
Step 7: O-Phospho-L-homoserine => L-Cystathionine. Reaction R13363. No gene is listed for this step.
Step 8: L-Cystathionine => L-Homocysteine. Reaction R01286. No gene is listed for this step.
Step 9: L-Homocysteine => L-Methionine. 5-Methyltetrahydrofolate + L-Homocysteine <=> Tetrahydrofolate + L-Methionine (R00946, EC 2.1.1.13). Catalysed by 5-methyltetrahydrofolate--homocysteine methyltransferase: metH (PXO_01232), metH (PXO_01233). Alternatively: 5-Methyltetrahydropteroyltri-L-glutamate + L-Homocysteine <=> Tetrahydropteroyltri-L-glutamate + L-Methionine (R04405, EC 2.1.1.14). Catalysed by 5-methyltetrahydropteroyltriglutamate--homocysteine methyltransferase: PXO_03755.

Isoleucine biosynthesis, pyruvate => 2-oxobutanoate (module M00535, partly present):
Step 1: Pyruvate => (R)-2-Methylmalate. Reaction R07399. No gene is listed for this step.
Step 2: (R)-2-Methylmalate => 2-Methylmaleate. (R)-2-Methylmalate <=> 2-Methylmaleate + H2O (R03896, EC 4.2.1.35). Catalysed by 3-isopropylmalate/(R)-2-methylmalate dehydratase large subunit: leuC (PXO_02613); 3-isopropylmalate/(R)-2-methylmalate dehydratase small subunit: leuD (PXO_02612).
Step 3: 2-Methylmaleate => D-erythro-3-Methylmalate. 2-Methylmaleate + H2O <=> D-erythro-3-Methylmalate (R03898, EC 4.2.1.35). Catalysed by 3-isopropylmalate/(R)-2-methylmalate dehydratase large subunit: leuC; 3-isopropylmalate/(R)-2-methylmalate dehydratase small subunit: leuD.
Step 4: D-erythro-3-Methylmalate => 2-Oxobutanoate. 2-Oxobutanoate + CO2 + NADH + H+ <=> D-erythro-3-Methylmalate + NAD+ (R00994, EC 1.1.1.85). Catalysed by 3-isopropylmalate dehydrogenase: leuB (PXO_02610).

Further reactions:
* L-Threonine => 2-Oxobutanoate. L-Threonine <=> 2-Oxobutanoate + Ammonia (R00996, EC 4.3.1.19). Catalysed by threonine dehydratase: PXO_02608, PXO_03634.
* L-Methionine => S-Adenosyl-L-methionine. Orthophosphate + Diphosphate + S-Adenosyl-L-methionine <=> ATP + L-Methionine + H2O (R00177, EC 2.5.1.6). Catalysed by S-adenosylmethionine synthetase: metK (PXO_04686).
* N-Acetylornithine => L-Ornithine. N-Acetylornithine + H2O <=> Acetate + L-Ornithine (R00669, EC 3.5.1.16). Catalysed by acetylornithine deacetylase: PXO_00350.
* L-Arginine => L-Ornithine + Urea. L-Arginine + H2O <=> L-Ornithine + Urea (R00551, EC 3.5.3.1). Catalysed by arginase: rocF (PXO_02850).
* D-Fructose 6-phosphate <=> D-Fructose 1,6-bisphosphate. ATP + D-Fructose 6-phosphate <=> ADP + D-Fructose 1,6-bisphosphate (R00756, EC 2.7.1.11). Catalysed by ATP-dependent phosphofructokinase / diphosphate-dependent phosphofructokinase: PXO_02589.
* D-Fructose 1,6-bisphosphate <=> D-Glyceraldehyde 3-phosphate. D-Fructose 1,6-bisphosphate <=> Glycerone phosphate + D-Glyceraldehyde 3-phosphate (R01068, EC 4.1.2.13). Catalysed by fructose-bisphosphate aldolase, class I: PXO_02119.
* Prephenate => L-Arogenate. Oxaloacetate + L-Arogenate <=> L-Aspartate + Prephenate (R01731, EC 2.6.1.57). Catalysed by aromatic-amino-acid transaminase: PXO_03468.
* L-Arogenate => L-Phenylalanine. L-Arogenate <=> L-Phenylalanine + H2O + CO2 (R00691, EC 4.2.1.51). Catalysed by chorismate mutase / prephenate dehydratase: PXO_00716.
* O-Acetyl-L-serine + Hydrogen sulfide => L-Cysteine. O-Acetyl-L-serine + Hydrogen sulfide <=> L-Cysteine + Acetate (R00897, EC 2.5.1.47). Catalysed by cysteine synthase: cysK (PXO_02123), PXO_03134.
* D-Ribose 5-phosphate => 5-Phospho-alpha-D-ribose 1-diphosphate. ATP + D-Ribose 5-phosphate <=> AMP + 5-Phospho-alpha-D-ribose 1-diphosphate (R01049, EC 2.7.6.1). Catalysed by ribose-phosphate pyrophosphokinase: PXO_04542.
* 3-Methyl-2-oxobutanoic acid => alpha-Isopropylmalate. alpha-Isopropylmalate + CoA <=> Acetyl-CoA + 3-Methyl-2-oxobutanoic acid + H2O (R01213, EC 2.3.3.13). Catalysed by 2-isopropylmalate synthase: leuA (PXO_02609).
* alpha-Isopropylmalate => (2R,3S)-3-Isopropylmalate. (2R,3S)-3-Isopropylmalate <=> alpha-Isopropylmalate (R10170, EC 4.2.1.33). Catalysed by 3-isopropylmalate/(R)-2-methylmalate dehydratase large subunit: leuC; 3-isopropylmalate/(R)-2-methylmalate dehydratase small subunit: leuD.
* (2R,3S)-3-Isopropylmalate => 4-Methyl-2-oxopentanoate. (2R,3S)-3-Isopropylmalate + NAD+ <=> 4-Methyl-2-oxopentanoate + CO2 + NADH + H+ (R10052, EC 1.1.1.85). Catalysed by 3-isopropylmalate dehydrogenase: leuB.
* L-Aspartate => L-Asparagine. ATP + L-Aspartate + L-Glutamine + H2O <=> AMP + Diphosphate + L-Asparagine + L-Glutamate (R00578, EC 6.3.5.4). Catalysed by asparagine synthase (glutamine-hydrolysing): asnB (PXO_01146), asnB (PXO_04798).
* L-Glutamate => L-Glutamine. ATP + L-Glutamate + Ammonia <=> ADP + Orthophosphate + L-Glutamine (R00253, EC 6.3.1.2). Catalysed by glutamine synthetase: PXO_00463, PXO_00464, PXO_01963, glnA (PXO_03568).
* L-Glutamine => L-Glutamate. 2 L-Glutamate + NADP+ <=> L-Glutamine + 2-Oxoglutarate + NADPH + H+ (R00114, EC 1.4.1.13). Catalysed by glutamate synthase (NADPH) large chain: PXO_03319; glutamate synthase (NADPH) small chain: PXO_03318.
* L-Threonine <=> Glycine. L-Threonine <=> Glycine + Acetaldehyde (R00751, EC 4.1.2.48). Catalysed by threonine aldolase: PXO_04194.
* Glycine <=> L-Serine. 5,10-Methylenetetrahydrofolate + Glycine + H2O <=> Tetrahydrofolate + L-Serine (R00945, EC 2.1.2.1). Catalysed by glycine hydroxymethyltransferase: glyA (PXO_04405).
* L-Serine => Pyruvate. L-Serine <=> Pyruvate + Ammonia (R00220, EC 4.3.1.17, 4.3.1.19). Catalysed by L-serine dehydratase: sdaA (PXO_01684); threonine dehydratase: PXO_02608, PXO_03634.
* 2-Oxoglutarate <=> L-Glutamate. L-Alanine + 2-Oxoglutarate <=> Pyruvate + L-Glutamate (R00258, EC 2.6.1.2). Catalysed by alanine-synthesizing transaminase: PXO_02420.
* (S)-1-Pyrroline-5-carboxylate => L-Proline. L-Proline + NAD+ <=> (S)-1-Pyrroline-5-carboxylate + NADH + H+ (R01248, EC 1.5.1.2). Catalysed by pyrroline-5-carboxylate reductase: proC.
* O-Phospho-L-serine => L-Cysteine. O-Phospho-L-serine + Hydrogen sulfide <=> L-Cysteine + Orthophosphate (R07274, EC 2.5.1.47). Catalysed by cysteine synthase: cysK, PXO_03134.
* L-Phenylalanine => L-Tyrosine. Tetrahydrobiopterin + L-Phenylalanine + Oxygen <=> Dihydrobiopterin + L-Tyrosine + H2O (R01795, EC 1.14.16.1). Catalysed by phenylalanine-4-hydroxylase: phhA (PXO_03285).
* L-Histidinol => L-Histidine. L-Histidinol + 2 NAD+ + H2O <=> L-Histidine + 2 NADH + 2 H+ (R01158, EC 1.1.1.23). Catalysed by histidinol dehydrogenase: hisD.
* L-Leucine <=> 4-Methyl-2-oxopentanoate. L-Leucine + 2-Oxoglutarate <=> 4-Methyl-2-oxopentanoate + L-Glutamate (R01090, EC 2.6.1.42). Catalysed by branched-chain amino acid aminotransferase: ilvE.

Modules complete in this genome:
* Valine/isoleucine biosynthesis, pyruvate => valine / 2-oxobutanoate => isoleucine (M00019)
* Serine biosynthesis, glycerate-3P => serine (M00020)
* Shikimate pathway, phosphoenolpyruvate + erythrose-4P => chorismate (M00022)
* Tryptophan biosynthesis, chorismate => tryptophan (M00023)
* Phenylalanine biosynthesis, chorismate => phenylpyruvate => phenylalanine (M00024)
* Tyrosine biosynthesis, chorismate => HPP => tyrosine (M00025)
* Histidine biosynthesis, PRPP => histidine (M00026)
* Ornithine biosynthesis, glutamate => ornithine (M00028)
* Cysteine biosynthesis, homocysteine + serine => cysteine (M00338)
* Citrate cycle, first carbon oxidation, oxaloacetate => 2-oxoglutarate (M00010)
* Glycolysis, core module involving three-carbon compounds (M00002)
* PRPP biosynthesis, ribose-5P => PRPP (M00005)
* Pentose phosphate pathway, non-oxidative phase, fructose-6P => ribose-5P (M00007)
* Proline biosynthesis, glutamate => proline (M00015)
* Lysine biosynthesis, succinyl-DAP pathway, aspartate => lysine (M00016)
* Threonine biosynthesis, aspartate => homoserine => threonine (M00018)
* Isoleucine biosynthesis, threonine => 2-oxobutanoate => isoleucine (M00570)
* Leucine biosynthesis, 2-oxoisovalerate => 2-oxoisocaproate (M00432)
* Arginine biosynthesis, glutamate => acetylcitrulline => arginine (M00845)
